Fatty Acid Metabolism in an organism or community that the file does not name
Subsystem of ST32111_grampos_2022gapclosed (jeremymchacon/comets_protocols), a genome-scale metabolic model of an organism or community that the file does not name. It holds 21 reactions and 14 genes.
The model file names no subsystems; reactions are grouped by the subsystem or pathway that their identifiers have in BiGG, VMH, KEGG or MetaCyc, so a group may be only a fragment of its pathway.

reaction | equation | compartment | EC | gene rule | PMID
DESAT16: Palmitoyl CoA desaturase  n C160CoA   n C161CoA | H+ + NADPH + O2 + Palmitoyl-CoA (n-C16:0CoA) -> 2 H2O + Hexadecenoyl-CoA (n-C16:1CoA) + NADP+ | cytosol | 1.14.19.1 | ST2785553480 | -
DESAT18: Stearoyl CoA desaturase  n C180CoA   n C181CoA | H+ + NADPH + O2 + Stearoyl-CoA (n-C18:0CoA) -> 2 H2O + NADP+ + Octadecenoyl-CoA (n-C18:1CoA) | cytosol | 1.14.19.1 | ST2785554127 | -
MCD: Malonyl-CoA Decarboxylase cytoplasmic | H+ + Malonyl-CoA -> Acetyl-CoA + CO2 | cytosol | 4.1.1.9 | ST2785554634 | -
FAS80_L: Fatty acid synthase  n C80   lumped reaction | Acetyl-CoA + 8 H+ + 3 Malonyl-CoA + 6 NADPH -> 3 CO2 + 4 CoA + 2 H2O + 6 NADP+ + Octanoate (n-C8:0) | cytosol | 2.3.1.85 | G_ST2785555695 or (G_ST2785558029 and ST2785558217) | -
FAS100: Fatty acid synthase  n C100 | 3 H+ + Malonyl-CoA + 2 NADPH + Octanoate (n-C8:0) -> CO2 + CoA + Decanoate (n-C10:0) + H2O + 2 NADP+ | cytosol | 2.3.1.85 | G_ST2785555695 or (G_ST2785558029 and ST2785558217) | -
FAS120: Fatty acid synthase  n C120 | Decanoate (n-C10:0) + 3 H+ + Malonyl-CoA + 2 NADPH -> CO2 + CoA + Dodecanoate (n-C12:0) + H2O + 2 NADP+ | cytosol | 2.3.1.85 | G_ST2785555695 or (G_ST2785558029 and ST2785558217) | -
FAS140: Fatty acid synthase  n C140 | Dodecanoate (n-C12:0) + 3 H+ + Malonyl-CoA + 2 NADPH -> CO2 + CoA + H2O + 2 NADP+ + Tetradecanoate (n-C14:0) | cytosol | 2.3.1.85 | G_ST2785555695 or ST2785557629 or (G_ST2785558029 and ST2785558217) | -
FAO1: Fatty acid oxidation (tetradecanoate) | ATP + 7 CoA + 6 FAD + 6 H2O + 6 NAD+ + Tetradecanoate (n-C14:0) -> 7 Acetyl-CoA + AMP + 6 FADH2 + 6 H+ + 6 NADH + Diphosphate | cytosol | - | (G_ST2785557681 and ST2785558336) or (G_ST2785552951 and ST2785554112 and ST2785554113 and ST2785554998) | -
FAS160: Fatty acid synthase  n C160 | 3 H+ + Malonyl-CoA + 2 NADPH + Tetradecanoate (n-C14:0) -> CO2 + CoA + H2O + Hexadecanoate (n-C16:0) + 2 NADP+ | cytosol | 2.3.1.85 | G_ST2785555695 or (G_ST2785558029 and ST2785558217) | -
FAO2: Fatty acid oxidation (n-C16:0) | ATP + 8 CoA + 7 FAD + 7 H2O + Hexadecanoate (n-C16:0) + 7 NAD+ -> 8 Acetyl-CoA + AMP + 7 FADH2 + 7 H+ + 7 NADH + Diphosphate | cytosol | - | (G_ST2785557681 and ST2785558336) or (G_ST2785552951 and ST2785554112 and ST2785554113 and ST2785554998) | -
FAS180: Fatty acid synthase  n C180 | 3 H+ + Hexadecanoate (n-C16:0) + Malonyl-CoA + 2 NADPH -> CO2 + CoA + H2O + 2 NADP+ + Octadecanoate (n-C18:0) | cytosol | 2.3.1.85 | G_ST2785555695 or (G_ST2785558029 and ST2785558217) | -
FAO3: Fatty acid oxidation (octadecanoate) | ATP + 9 CoA + 8 FAD + 8 H2O + 8 NAD+ + Octadecanoate (n-C18:0) -> 9 Acetyl-CoA + AMP + 8 FADH2 + 8 H+ + 8 NADH + Diphosphate | cytosol | - | (G_ST2785557681 and ST2785558336) or (G_ST2785552951 and ST2785554112 and ST2785554113 and ST2785554998) | -
FAS200 | 3 H+ + Malonyl-CoA + 2 NADPH + Octadecanoate (n-C18:0) -> CO2 + CoA + H2O + 2 NADP+ + Arachidic acid | cytosol | - | G_ST2785558029 and ST2785558217 | -
FAS181: Fatty acid synthase  n C181 | 4 H+ + Hexadecanoate (n-C16:0) + Malonyl-CoA + 3 NADPH + O2 -> CO2 + CoA + 3 H2O + 3 NADP+ + Octadecenoate (n-C18:1) | cytosol | - | G_ST2785558029 and ST2785558217 | -
FAO10 | ATP + 9 CoA + 7 FAD + 8 H2O + 8 NAD+ + Octadecenoate (n-C18:1) -> 9 Acetyl-CoA + AMP + 7 FADH2 + 8 H+ + 8 NADH + Diphosphate | cytosol | - | G_ST2785552951 and ST2785554112 and ST2785554113 and ST2785554998 | -
FAS161: Fatty acid synthase  n C161 | 4 H+ + Malonyl-CoA + 3 NADPH + O2 + Tetradecanoate (n-C14:0) -> CO2 + CoA + 3 H2O + Hexadecenoate (n-C16:1) + 3 NADP+ | cytosol | - | G_ST2785558029 and ST2785558217 | -
FAO11 | ATP + 8 CoA + 6 FAD + 7 H2O + Hexadecenoate (n-C16:1) + 7 NAD+ -> 8 Acetyl-CoA + AMP + 6 FADH2 + 7 H+ + 7 NADH + Diphosphate | cytosol | - | G_ST2785552951 and ST2785554112 and ST2785554113 and ST2785554998 | -
PHDCATA | Acyl carrier protein + Phenol palmitic coenzyme A <-> CoA + Phenol palmitic acid ACP | cytosol | - | - | -
PLCD | H2O + Phosphatidyl 1D myo inositol -> 1,2-Diacyl-sn-glycerol (dihexadecanoyl, n-C16:0) + H+ + 1D-myo-Inositol 1-phosphate | cytosol | - | ST2785559434 | -
PLIPA1E160 | H2O + Phosphatidylethanolamine (dihexadecanoyl, n-C16:0) -> 2-Acyl-sn-glycero-3-phosphoethanolamine (n-C16:0) + H+ + Hexadecanoate (n-C16:0) | cytosol | 3.1.1.32 | - | -
PLIPA1E180 | H2O + Phosphatidylethanolamine (dioctadecanoyl, n-C18:0) -> 2-Acyl-sn-glycero-3-phosphoethanolamine (n-C18:0) + H+ + Octadecanoate (n-C18:0) | cytosol | 3.1.1.32 | - | -